Metabolic pathways - Stenotrophomonas sp. SBJS02 (part 6 of 7)
KEGG pathway stej01100
Organism: Stenotrophomonas sp. SBJS02 (Prokaryotes > Bacteria > other Gammaproteobacteria > Stenotrophomonas)
Projected from a reference pathway through KEGG orthologs, so not all of it need apply to this organism.

Further reactions
  AMP <=> Adenosine. ATP + Adenosine <=> ADP + AMP (R00185, EC 2.7.1.20). Catalysed by adenosine kinase: FQS62_019090.
  AMP <=> Adenine. AMP + Diphosphate <=> Adenine + 5-Phospho-alpha-D-ribose 1-diphosphate (R00190, EC 2.4.2.7). Catalysed by adenine phosphoribosyltransferase: FQS62_009225.
  ATP <=> AMP. ATP + H2O <=> AMP + Diphosphate (R00087, EC 3.6.1.9). Catalysed by nucleoside triphosphate diphosphatase: mazG.
  dATP <=> dADP. dATP + Pyruvate <=> dADP + Phosphoenolpyruvate (R01138, EC 2.7.1.40). Catalysed by pyruvate kinase: pyk.
  dADP <=> dAMP. ATP + dAMP <=> ADP + dADP (R01547, EC 2.7.4.3). Catalysed by adenylate kinase: FQS62_018270.
  dAMP <=> Deoxyadenosine. dAMP + H2O <=> Deoxyadenosine + Orthophosphate (R02088, EC 3.1.3.5). Catalysed by 5'-nucleotidase: FQS62_014620; 5'/3'-nucleotidase: surE.
  Methanesulfonic acid <=> Sulfite. Methanesulfonic acid + Reduced FMN + Oxygen <=> FMN + Sulfite + H2O + Formaldehyde (R10206, EC 1.14.14.34, 1.14.14.5). Catalysed by FMN reductase: msuE (FQS62_009580), msuE (FQS62_012185).
  L-Methionine <=> L-Methionine S-oxide. L-Methionine + Thioredoxin disulfide + H2O <=> L-Methionine S-oxide + Thioredoxin (R02025, EC 1.8.4.14). Catalysed by L-methionine (R)-S-oxide reductase: FQS62_002540.
  Cob(I)yrinate a,c diamide <=> Adenosyl cobyrinate a,c diamide. Cob(I)yrinate a,c diamide + ATP <=> Adenosyl cobyrinate a,c diamide + Triphosphate (R05220, EC 2.5.1.17). Catalysed by cob(I)alamin adenosyltransferase: FQS62_003670.
  1-(5'-Phosphoribosyl)-5-amino-4-imidazolecarboxamide <=> 5-Amino-4-imidazolecarboxyamide. 1-(5'-Phosphoribosyl)-5-amino-4-imidazolecarboxamide + Diphosphate <=> 5-Amino-4-imidazolecarboxyamide + 5-Phospho-alpha-D-ribose 1-diphosphate (R04378, EC 2.4.2.7). Catalysed by adenine phosphoribosyltransferase: FQS62_009225.
  IMP <=> Hypoxanthine. IMP + Diphosphate <=> Hypoxanthine + 5-Phospho-alpha-D-ribose 1-diphosphate (R01132, EC 2.4.2.8). Catalysed by hypoxanthine phosphoribosyltransferase: FQS62_016485.
  Dimethylallyl diphosphate <=> tRNA containing 6-isopentenyladenosine. Dimethylallyl diphosphate + tRNA adenine <=> Diphosphate + tRNA containing 6-isopentenyladenosine (R01122, EC 2.5.1.75). Catalysed by tRNA dimethylallyltransferase: miaA (FQS62_008315).
  3-Methyl-2-oxobutanoic acid <=> L-Valine. L-Valine + Pyruvate <=> 3-Methyl-2-oxobutanoic acid + L-Alanine (R01215, EC 2.6.1.66). Catalysed by alanine-synthesizing transaminase: FQS62_018605.
  3-Methyl-2-oxobutanoic acid <=> L-Valine. L-Valine + H2O + NAD+ <=> 3-Methyl-2-oxobutanoic acid + Ammonia + NADH + H+ (R01434, EC 1.4.1.9). Catalysed by leucine dehydrogenase: FQS62_016415.
  3-Methyl-2-oxobutanoic acid <=> [Dihydrolipoyllysine-residue (2-methylpropanoyl)transferase] S-(2-methylpropanoyl)dihydrolipoyllysine. 3-Methyl-2-oxobutanoic acid + Enzyme N6-(lipoyl)lysine <=> [Dihydrolipoyllysine-residue (2-methylpropanoyl)transferase] S-(2-methylpropanoyl)dihydrolipoyllysine + CO2 (R01701, EC 1.2.4.4). Catalysed by 2-oxoisovalerate dehydrogenase E1 component subunit alpha: pdhA; 2-oxoisovalerate dehydrogenase E1 component subunit beta: FQS62_020475; 2-oxoisovalerate dehydrogenase E1 component: FQS62_014810.
  2-Oxobutanoate <=> 2-(alpha-Hydroxypropyl)thiamine diphosphate. 2-Oxobutanoate + Thiamin diphosphate <=> 2-(alpha-Hydroxypropyl)thiamine diphosphate + CO2 (R10996, EC 1.2.4.4). Catalysed by 2-oxoisovalerate dehydrogenase E1 component subunit alpha: pdhA; 2-oxoisovalerate dehydrogenase E1 component subunit beta: FQS62_020475; 2-oxoisovalerate dehydrogenase E1 component: FQS62_014810.
  2-(alpha-Hydroxypropyl)thiamine diphosphate <=> Enzyme N6-(S-propyldihydrolipoyl)lysine. 2-(alpha-Hydroxypropyl)thiamine diphosphate + Enzyme N6-(lipoyl)lysine <=> Enzyme N6-(S-propyldihydrolipoyl)lysine + Thiamin diphosphate (R10997, EC 1.2.4.4). Catalysed by 2-oxoisovalerate dehydrogenase E1 component subunit alpha: pdhA; 2-oxoisovalerate dehydrogenase E1 component subunit beta: FQS62_020475; 2-oxoisovalerate dehydrogenase E1 component: FQS62_014810.
  (S)-3-Methyl-2-oxopentanoic acid <=> L-Isoleucine. L-Isoleucine + NAD+ + H2O <=> (S)-3-Methyl-2-oxopentanoic acid + Ammonia + NADH + H+ (R02196, EC 1.4.1.9). Catalysed by leucine dehydrogenase: FQS62_016415.
  (S)-3-Methyl-2-oxopentanoic acid <=> [Dihydrolipoyllysine-residue (2-methylpropanoyl)transferase] S-(2-methylbutanoyl)dihydrolipoyllysine. (S)-3-Methyl-2-oxopentanoic acid + Enzyme N6-(lipoyl)lysine <=> [Dihydrolipoyllysine-residue (2-methylpropanoyl)transferase] S-(2-methylbutanoyl)dihydrolipoyllysine + CO2 (R04225, EC 1.2.4.4). Catalysed by 2-oxoisovalerate dehydrogenase E1 component subunit alpha: pdhA; 2-oxoisovalerate dehydrogenase E1 component subunit beta: FQS62_020475; 2-oxoisovalerate dehydrogenase E1 component: FQS62_014810.
  D-Fructose <=> D-Fructose 6-phosphate. ATP + D-Fructose <=> ADP + D-Fructose 6-phosphate (R00760, EC 2.7.1.4). Catalysed by fructokinase: FQS62_010050.
  D-Fructose 1-phosphate <=> Glycerone phosphate. D-Fructose 1-phosphate <=> Glycerone phosphate + D-Glyceraldehyde (R02568, EC 4.1.2.13). Catalysed by fructose-bisphosphate aldolase, class I: FQS62_017810.
  D-Fructose 1-phosphate <=> D-Fructose 1,6-bisphosphate. ATP + D-Fructose 1-phosphate <=> ADP + D-Fructose 1,6-bisphosphate (R13203, EC 2.7.1.56). Catalysed by 1-phosphofructokinase: FQS62_012060.
  D-Mannose <=> D-Mannose 6-phosphate. Protein N(pi)-phospho-L-histidine + D-Mannose <=> Protein histidine + D-Mannose 6-phosphate (R02630, EC 2.7.1.191). Catalysed by mannose PTS system EIIA component: FQS62_005150.
  D-Fructose <=> D-Fructose 1-phosphate. Protein N(pi)-phospho-L-histidine + D-Fructose <=> Protein histidine + D-Fructose 1-phosphate (R03232, EC 2.7.1.202). Catalysed by fructose PTS system EIIBC or EIIC component: FQS62_012065.
  beta-D-Glucose <=> beta-D-Glucose 6-phosphate. ATP + beta-D-Glucose <=> ADP + beta-D-Glucose 6-phosphate (R01600, EC 2.7.1.2). Catalysed by glucokinase: glk, FQS62_009995, FQS62_018925.
  CTP <=> CMP. CTP + H2O <=> CMP + Diphosphate (R00515, EC 3.6.1.9, 3.6.1.-). Catalysed by nucleoside triphosphate diphosphatase: mazG; nucleoside triphosphate pyrophosphatase: FQS62_016155.
  CMP <=> Cytosine. CMP + H2O <=> Cytosine + D-Ribose 5-phosphate (R00510, EC 3.2.2.10). Catalysed by pyrimidine/purine-5'-nucleotide nucleosidase: ppnN.
  CMP <=> Cytidine. CMP + H2O <=> Cytidine + Orthophosphate (R00511, EC 3.1.3.5). Catalysed by 5'-nucleotidase: FQS62_014620; 5'/3'-nucleotidase: surE.
  Uracil <=> Cytosine. Cytosine + H2O <=> Uracil + Ammonia (R00974, EC 3.5.4.1). Catalysed by cytosine/creatinine deaminase: FQS62_019115.
  CDP <=> CMP. ATP + CMP <=> ADP + CDP (R00512, EC 2.7.4.25). Catalysed by CMP/dCMP kinase: cmk (FQS62_009310).
  dCTP <=> dUTP. dCTP + H2O <=> dUTP + Ammonia (R02325, EC 3.5.4.13). Catalysed by dCTP deaminase: dcd (FQS62_016000).
  L-Serine <=> D-Serine (R00589, EC 5.1.1.10). Catalysed by amino-acid racemase: FQS62_015590.
  L-Serine <=> Dehydroalanine. L-Serine <=> Dehydroalanine + H2O (R00590, EC 4.3.1.17). Catalysed by L-serine dehydratase: FQS62_016875.
  L-Serine <=> L-Cysteine. L-Serine + Hydrogen sulfide <=> L-Cysteine + H2O (R00891, EC 4.2.1.22). Catalysed by cystathionine beta-synthase: FQS62_002670.
  L-Serine <=> 5,10-Methylenetetrahydromethanopterin. L-Serine + 5,6,7,8-Tetrahydromethanopterin <=> 5,10-Methylenetetrahydromethanopterin + Glycine + H2O (R09099, EC 2.1.2.1). Catalysed by glycine hydroxymethyltransferase: FQS62_003125.
  Chitin <=> N-Acetyl-D-glucosamine. Chitin + H2O <=> N-Acetyl-D-glucosamine + Chitin (R01206, EC 3.2.1.14). Catalysed by chitinase: FQS62_002970, FQS62_015685.
  N-Acetyl-D-glucosamine <=> N-Acetyl-alpha-D-glucosamine 1-phosphate. N-Acetyl-D-glucosamine + ATP <=> N-Acetyl-alpha-D-glucosamine 1-phosphate + ADP (R08968, EC 2.7.1.162, 2.7.1.-). Catalysed by N-acetylmuramate 1-kinase: FQS62_005275.
  Chitin <=> Chitobiose. Chitin + H2O <=> Chitobiose + Chitin (R02334, EC 3.2.1.14). Catalysed by chitinase: FQS62_002970, FQS62_015685.
  Chitobiose <=> N-Acetyl-D-glucosamine. Chitobiose + H2O <=> 2 N-Acetyl-D-glucosamine (R00022, EC 3.2.1.52). Catalysed by beta-N-acetylhexosaminidase: nagZ (FQS62_016490); hexosaminidase: FQS62_018935.
  Uroporphyrinogen I <=> Coproporphyrinogen I. Uroporphyrinogen I <=> Coproporphyrinogen I + 4 CO2 (R04972, EC 4.1.1.37). Catalysed by uroporphyrinogen decarboxylase: hemE.
  Heme <=> Heme O. Heme + H2O + trans,trans-Farnesyl diphosphate <=> Heme O + Diphosphate (R07411, EC 2.5.1.141). Catalysed by heme o synthase: cyoE (FQS62_001840).
  Heme O <=> Heme A. Heme O + H2O + 2 Acceptor <=> Heme A + 2 Reduced acceptor (R07412, EC 1.17.99.9). Catalysed by heme a synthase: FQS62_001835.
  Hydroxyproline <=> L-1-Pyrroline-3-hydroxy-5-carboxylate. Hydroxyproline + NAD+ <=> L-1-Pyrroline-3-hydroxy-5-carboxylate + NADH + H+ (R03291, EC 1.5.1.2). Catalysed by pyrroline-5-carboxylate reductase: proC.
  Hydroxyproline <=> L-1-Pyrroline-3-hydroxy-5-carboxylate. Hydroxyproline + NADP+ <=> L-1-Pyrroline-3-hydroxy-5-carboxylate + NADPH + H+ (R03293, EC 1.5.1.2). Catalysed by pyrroline-5-carboxylate reductase: proC.
  alpha-D-Ribose 1-phosphate <=> D-Ribose 5-phosphate (R01057, EC 5.4.2.2). Catalysed by phosphomannomutase / phosphoglucomutase: FQS62_001615, FQS62_002840.
  UMP <=> UTP. UTP + H2O <=> UMP + Diphosphate (R00662, EC 3.6.1.9, 3.6.1.-). Catalysed by nucleoside triphosphate diphosphatase: mazG; nucleoside triphosphate pyrophosphatase: FQS62_016155; UTP pyrophosphatase: FQS62_016395.
  UMP <=> Uridine. UMP + H2O <=> Uridine + Orthophosphate (R00963, EC 3.1.3.5). Catalysed by 5'-nucleotidase: FQS62_014620; 5'/3'-nucleotidase: surE.
  UMP <=> Uracil. UMP + Diphosphate <=> Uracil + 5-Phospho-alpha-D-ribose 1-diphosphate (R00966, EC 2.4.2.9). Catalysed by uracil phosphoribosyltransferase: upp (FQS62_008785).
  UMP <=> Uracil. UMP + H2O <=> Uracil + D-Ribose 5-phosphate (R12955, EC 3.2.2.10). Catalysed by pyrimidine/purine-5'-nucleotide nucleosidase: ppnN.
  Riboflavin <=> FMN. FMN + H2O <=> Riboflavin + Orthophosphate (R00548, EC 3.1.3.102, 3.1.3.2). Catalysed by acid phosphatase (class A): FQS62_000395; FMN hydrolase / 5-amino-6-(5-phospho-D-ribitylamino)uracil phosphatase: FQS62_001495.
  Thiamin diphosphate <=> Thiamin monophosphate. Thiamin diphosphate + H2O <=> Thiamin monophosphate + Orthophosphate (R00615, EC 3.6.1.-). Catalysed by ribosome biogenesis GTPase / thiamine phosphate phosphatase: rsgA.
  Thiamin diphosphate <=> Thiamin triphosphate. Thiamin diphosphate + ADP <=> Thiamin triphosphate + AMP (R11319, EC 2.7.4.3). Catalysed by adenylate kinase: FQS62_018270.
  1-Phosphatidyl-D-myo-inositol <=> Inositol 1-phosphate. 1-Phosphatidyl-D-myo-inositol + H2O <=> Inositol 1-phosphate + 1,2-Diacyl-sn-glycerol (R03332, EC 3.1.4.3). Catalysed by phospholipase C: FQS62_008445.
  Inositol 1-phosphate <=> myo-Inositol. Inositol 1-phosphate + H2O <=> myo-Inositol + Orthophosphate (R01185, EC 3.1.3.25). Catalysed by myo-inositol-1(or 4)-monophosphatase: FQS62_015365.
  Menaquinone <=> Menaquinol. Menaquinone + H+ + NADH <=> Menaquinol + NAD+ (R02964, EC 1.6.5.2). Catalysed by NAD(P)H dehydrogenase (quinone): FQS62_010200, FQS62_014055, FQS62_019965.
  2-Polyprenyl-6-methoxyphenol <=> 2-Polyprenyl-6-methoxy-1,4-benzoquinone. 2-Polyprenyl-6-methoxyphenol + Oxygen <=> 2-Polyprenyl-6-methoxy-1,4-benzoquinone + H2O (R08773, EC 1.14.13.-). Catalysed by 2-octaprenyl-6-methoxyphenol hydroxylase: ubiH.
  2-Polyprenyl-6-methoxy-1,4-benzoquinone <=> 2-Polyprenyl-3-methyl-6-methoxy-1,4-benzoquinone. 2-Polyprenyl-6-methoxy-1,4-benzoquinone + S-Adenosyl-L-methionine <=> 2-Polyprenyl-3-methyl-6-methoxy-1,4-benzoquinone + S-Adenosyl-L-homocysteine (R08774). Catalysed by demethylmenaquinone methyltransferase / 2-methoxy-6-polyprenyl-1,4-benzoquinol methylase: ubiE.
  2-Polyprenyl-3-methyl-6-methoxy-1,4-benzoquinone <=> 2-Polyprenyl-3-methyl-5-hydroxy-6-methoxy-1,4-benzoquinone. 2-Polyprenyl-3-methyl-6-methoxy-1,4-benzoquinone + Reduced acceptor + Oxygen <=> 2-Polyprenyl-3-methyl-5-hydroxy-6-methoxy-1,4-benzoquinone + Acceptor + H2O (R08775, EC 1.14.13.-). Catalysed by 3-demethoxyubiquinol 3-hydroxylase: FQS62_003685; 3-demethoxyubiquinol 3-hydroxylase: coq7.
  Links Ubiquinol and Ubiquinone. 2 Ubiquinol + Oxygen + 4 H+ <=> 2 Ubiquinone + 2 H2O + 4 H+ (R11325, EC 7.1.1.7). Catalysed by cytochrome bd ubiquinol oxidase subunit I: FQS62_011170, FQS62_015180, FQS62_021580; cytochrome bd ubiquinol oxidase subunit II: cydB (FQS62_011165), cydB (FQS62_015185), cydB (FQS62_021575).
  Links Ubiquinol and Ubiquinone. 2 Ubiquinol + Oxygen + 8 H+ <=> 2 Ubiquinone + 2 H2O + 8 H+ (R11335, EC 7.1.1.3). Catalysed by cytochrome o ubiquinol oxidase subunit II: cyoA (FQS62_006120), cyoA (FQS62_020760); cytochrome o ubiquinol oxidase subunit I: cyoB (FQS62_006125), cyoB (FQS62_020755).
  meso-2,6-Diaminoheptanedioate <=> UDP-N-acetylmuramoyl-L-alanyl-gamma-D-glutamyl-meso-2,6-diaminopimelate. ATP + UDP-N-acetylmuramoyl-L-alanyl-D-glutamate + meso-2,6-Diaminoheptanedioate <=> ADP + Orthophosphate + UDP-N-acetylmuramoyl-L-alanyl-gamma-D-glutamyl-meso-2,6-diaminopimelate (R02788, EC 6.3.2.13). Catalysed by UDP-N-acetylmuramoyl-L-alanyl-D-glutamate--2,6-diaminopimelate ligase: FQS62_003335.
  UDP-N-acetylmuramoyl-L-alanyl-gamma-D-glutamyl-meso-2,6-diaminopimelate <=> UDP-N-acetylmuramoyl-L-alanyl-D-glutamyl-6-carboxy-L-lysyl-D-alanyl-D-alanine. ATP + UDP-N-acetylmuramoyl-L-alanyl-gamma-D-glutamyl-meso-2,6-diaminopimelate + D-Alanyl-D-alanine <=> ADP + Orthophosphate + UDP-N-acetylmuramoyl-L-alanyl-D-glutamyl-6-carboxy-L-lysyl-D-alanyl-D-alanine (R04617, EC 6.3.2.10). Catalysed by UDP-N-acetylmuramoyl-tripeptide--D-alanyl-D-alanine ligase: FQS62_003340.
  UDP-N-acetylmuramoyl-L-alanyl-D-glutamyl-6-carboxy-L-lysyl-D-alanyl-D-alanine <=> Undecaprenyl-diphospho-N-acetylmuramoyl-L-alanyl-D-glutamyl-meso-2,6-diaminopimeloyl-D-alanyl-D-alanine. UDP-N-acetylmuramoyl-L-alanyl-D-glutamyl-6-carboxy-L-lysyl-D-alanyl-D-alanine + di-trans,poly-cis-Undecaprenyl phosphate <=> UMP + Undecaprenyl-diphospho-N-acetylmuramoyl-L-alanyl-D-glutamyl-meso-2,6-diaminopimeloyl-D-alanyl-D-alanine (R05630, EC 2.7.8.13). Catalysed by phospho-N-acetylmuramoyl-pentapeptide-transferase: mraY (FQS62_003345).
  Undecaprenyl-diphospho-N-acetylmuramoyl-L-alanyl-D-glutamyl-meso-2,6-diaminopimeloyl-D-alanyl-D-alanine <=> Undecaprenyl-diphospho-N-acetylmuramoyl-(N-acetylglucosamine)-L-alanyl-D-glutamyl-meso-2,6-diaminopimeloyl-D-alanyl-D-alanine. Undecaprenyl-diphospho-N-acetylmuramoyl-L-alanyl-D-glutamyl-meso-2,6-diaminopimeloyl-D-alanyl-D-alanine + UDP-N-acetyl-alpha-D-glucosamine <=> Undecaprenyl-diphospho-N-acetylmuramoyl-(N-acetylglucosamine)-L-alanyl-D-glutamyl-meso-2,6-diaminopimeloyl-D-alanyl-D-alanine + UDP (R05032, EC 2.4.1.227). Catalysed by UDP-N-acetylglucosamine--N-acetylmuramyl-(pentapeptide) pyrophosphoryl-undecaprenol N-acetylglucosamine transferase: murG (FQS62_003355).
  UDP-glucose <=> D-Glucose 1-phosphate. UDP-glucose + H2O <=> UMP + D-Glucose 1-phosphate (R00287, EC 3.6.1.9). Catalysed by nucleoside triphosphate diphosphatase: mazG.
  Sucrose <=> D-Glucose + D-Fructose. Sucrose + H2O <=> D-Fructose + D-Glucose (R00801, EC 3.2.1.20). Catalysed by alpha-glucosidase: FQS62_005495, FQS62_005505, FQS62_020875.
  UDP-glucose <=> alpha,alpha'-Trehalose 6-phosphate. UDP-glucose + alpha-D-Glucose 6-phosphate <=> UDP + alpha,alpha'-Trehalose 6-phosphate (R02737, EC 2.4.1.15). Catalysed by trehalose 6-phosphate synthase: otsA (FQS62_017530).
  alpha,alpha'-Trehalose 6-phosphate <=> alpha,alpha-Trehalose. alpha,alpha'-Trehalose 6-phosphate + H2O <=> alpha,alpha-Trehalose + Orthophosphate (R02778, EC 3.1.3.12). Catalysed by trehalose 6-phosphate phosphatase: otsB (FQS62_017520).
  Cellobiose <=> D-Glucose. Cellobiose + H2O <=> 2 D-Glucose (R00306, EC 3.2.1.21). Catalysed by beta-glucosidase: FQS62_001900, FQS62_012105, FQS62_013715.
  Cellodextrin <=> Cellobiose. Cellodextrin + (n-2) H2O <=> (n-2) D-Glucose + Cellobiose (R02887, EC 3.2.1.21). Catalysed by beta-glucosidase: FQS62_001900, FQS62_012105, FQS62_013715.
  beta-D-Glucoside <=> D-Glucose. beta-D-Glucoside + H2O <=> D-Glucose + ROH (R03527, EC 3.2.1.21). Catalysed by beta-glucosidase: FQS62_001900, FQS62_012105, FQS62_013715.
  O-Succinyl-L-homoserine <=> 2-Oxobutanoate. O-Succinyl-L-homoserine + H2O <=> 2-Oxobutanoate + Succinate + Ammonia (R00999, EC 2.5.1.48). Catalysed by cystathionine gamma-synthase: FQS62_016890.
  O-Succinyl-L-homoserine <=> L-Homocysteine. O-Succinyl-L-homoserine + Hydrogen sulfide <=> L-Homocysteine + Succinate (R01288, EC 2.5.1.48). Catalysed by cystathionine gamma-synthase: FQS62_016890.
  (Indol-3-yl)acetamide <=> Indole-3-acetate. (Indol-3-yl)acetamide + H2O <=> Indole-3-acetate + Ammonia (R03096, EC 3.5.1.4). Catalysed by amidase: FQS62_004190.
  L-Formylkynurenine <=> Formylanthranilate. L-Formylkynurenine + H2O <=> Formylanthranilate + L-Alanine (R03936, EC 3.7.1.3). Catalysed by kynureninase: kynU.
  Anthranilate <=> L-Kynurenine. L-Kynurenine + H2O <=> Anthranilate + L-Alanine (R00987, EC 3.7.1.3). Catalysed by kynureninase: kynU.
  3-Hydroxyanthranilate <=> Cinnavalininate. 2 3-Hydroxyanthranilate + 4 Oxygen <=> Cinnavalininate + 2 Superoxide + 2 Hydrogen peroxide + 2 H+ (R02670, EC 1.11.1.6). Catalysed by catalase: FQS62_001485, FQS62_006245, FQS62_016665.
  Nicotinate D-ribonucleotide <=> Nicotinate. Nicotinate D-ribonucleotide + Diphosphate + ADP + Orthophosphate <=> Nicotinate + 5-Phospho-alpha-D-ribose 1-diphosphate + ATP + H2O + H+ (R01724, EC 6.3.4.21). Catalysed by nicotinate phosphoribosyltransferase: pncB (FQS62_003055).
  Nicotinate <=> Nicotinamide. Nicotinamide + H2O <=> Nicotinate + Ammonia (R01268, EC 3.5.1.19). Catalysed by nicotinamidase/pyrazinamidase: pncA (FQS62_001195).
  Nicotinate D-ribonucleotide <=> Deamino-NAD+. Deamino-NAD+ + H2O <=> AMP + Nicotinate D-ribonucleotide (R03004, EC 3.6.1.22, 3.6.1.9). Catalysed by NAD+ diphosphatase: nudC (FQS62_020235); nucleoside triphosphate diphosphatase: mazG.
  Nicotinate D-ribonucleotide <=> Nicotinate D-ribonucleoside. Nicotinate D-ribonucleotide + H2O <=> Nicotinate D-ribonucleoside + Orthophosphate (R03346, EC 3.1.3.5). Catalysed by 5'-nucleotidase: FQS62_014620; 5'/3'-nucleotidase: surE.
  NAD+ <=> NADP+. ATP + NAD+ <=> ADP + NADP+ (R00104, EC 2.7.1.23). Catalysed by NAD+ kinase: FQS62_014625.
  NAD+ <=> NADP+. NADPH + NAD+ + H+ <=> NADP+ + NADH + H+ (R13176, EC 7.1.1.1). Catalysed by proton-translocating NAD(P)+ transhydrogenase subunit alpha: FQS62_003800, FQS62_003820; proton-translocating NAD(P)+ transhydrogenase subunit beta: FQS62_003825.
  dGDP <=> dGTP. dGTP + Pyruvate <=> dGDP + Phosphoenolpyruvate (R01858, EC 2.7.1.40). Catalysed by pyruvate kinase: pyk.
  dGDP <=> dGMP. ATP + dGMP <=> ADP + dGDP (R02090, EC 2.7.4.8). Catalysed by guanylate kinase: gmk.
  dCDP <=> dCMP. ATP + dCMP <=> ADP + dCDP (R01665, EC 2.7.4.25). Catalysed by CMP/dCMP kinase: cmk.
  4-Methyl-2-oxopentanoate <=> L-Leucine. L-Leucine + H2O + NAD+ <=> 4-Methyl-2-oxopentanoate + Ammonia + NADH + H+ (R01088, EC 1.4.1.9). Catalysed by leucine dehydrogenase: FQS62_016415.
  Links Enzyme N6-(lipoyl)lysine + 4-Methyl-2-oxopentanoate and [Dihydrolipoyllysine-residue (2-methylpropanoyl)transferase] S-(3-methylbutanoyl)dihydrolipoyllysine. 4-Methyl-2-oxopentanoate + Enzyme N6-(lipoyl)lysine <=> [Dihydrolipoyllysine-residue (2-methylpropanoyl)transferase] S-(3-methylbutanoyl)dihydrolipoyllysine + CO2 (R01702, EC 1.2.4.4). Catalysed by 2-oxoisovalerate dehydrogenase E1 component subunit alpha: pdhA; 2-oxoisovalerate dehydrogenase E1 component subunit beta: FQS62_020475; 2-oxoisovalerate dehydrogenase E1 component: FQS62_014810.
  (Alginate)n <=> Oligouronide with 4-deoxy-alpha-L-erythro-hex-4-enopyranuronosyl group (R03706, EC 4.2.2.3). Catalysed by poly(beta-D-mannuronate) lyase: FQS62_007080.
  L-Alanine <=> D-Alanine (R00401, EC 5.1.1.1). Catalysed by alanine racemase: alr (FQS62_002445).
  Formate <=> CO2. Formate + NAD+ <=> H+ + CO2 + NADH (R00519, EC 1.17.1.9). Catalysed by formate dehydrogenase major subunit: fdnG (FQS62_018045); formate dehydrogenase iron-sulfur subunit: fdxH (FQS62_018050); formate dehydrogenase subunit gamma: FQS62_018055.
  4-Guanidinobutanamide <=> 4-Guanidinobutanoate. 4-Guanidinobutanamide + H2O <=> 4-Guanidinobutanoate + Ammonia (R03180, EC 3.5.1.4). Catalysed by amidase: FQS62_004190.
  L-Arginine <=> D-Arginine (R00567, EC 5.1.1.10). Catalysed by amino-acid racemase: FQS62_015590.
  4-Guanidinobutanal <=> 4-Guanidinobutanoate. 4-Guanidinobutanal + NAD+ + H2O <=> 4-Guanidinobutanoate + NADH + H+ (R03177, EC 1.2.1.54). Catalysed by 4-guanidinobutyraldehyde dehydrogenase / NAD-dependent aldehyde dehydrogenase: FQS62_007565.
  Indole <=> L-Tryptophan. L-Serine + Indole <=> L-Tryptophan + H2O (R00674, EC 4.2.1.20). Catalysed by tryptophan synthase alpha chain: trpA; tryptophan synthase beta chain: trpB.
  Pyridoxal phosphate <=> Pyridoxamine phosphate. Pyridoxamine phosphate + H2O + Oxygen <=> Pyridoxal phosphate + Ammonia + Hydrogen peroxide (R00277, EC 1.4.3.5). Catalysed by pyridoxamine 5'-phosphate oxidase: pdxH.
  Pyridoxamine phosphate <=> Pyridoxamine. ATP + Pyridoxamine <=> ADP + Pyridoxamine phosphate (R02493, EC 2.7.1.35). Catalysed by pyridoxine kinase: pdxY.
  D-Glucono-1,5-lactone <=> D-Glucose. D-Glucose + Ubiquinone <=> D-Glucono-1,5-lactone + Ubiquinol (R06620, EC 1.1.5.2). Catalysed by quinoprotein glucose dehydrogenase: FQS62_014495.
  O-Phospho-L-serine <=> L-Cysteine. O-Phospho-L-serine + Hydrogen sulfide <=> L-Cysteine + Orthophosphate (R07274, EC 2.5.1.47). Catalysed by cysteine synthase: cysK.
  dTTP <=> dTMP. dTTP + H2O <=> dTMP + Diphosphate (R11323, EC 3.6.1.9, 3.6.1.-). Catalysed by nucleoside triphosphate diphosphatase: mazG; nucleoside triphosphate pyrophosphatase: FQS62_016155.
  dTMP <=> Thymine. dTMP + H2O <=> Thymine + 2-Deoxy-D-ribose 1-phosphate (R12956, EC 3.2.2.10). Catalysed by pyrimidine/purine-5'-nucleotide nucleosidase: ppnN.
  Thymidine <=> dTMP. dTMP + H2O <=> Thymidine + Orthophosphate (R01569, EC 3.1.3.5). Catalysed by 5'-nucleotidase: FQS62_014620; 5'/3'-nucleotidase: surE.
  7,8-Diaminononanoate <=> 8-Amino-7-(carboxyamino)nonanoate. 7,8-Diaminononanoate + CO2 <=> 8-Amino-7-(carboxyamino)nonanoate (R12933, EC 6.3.3.3). Catalysed by dethiobiotin synthetase: bioD.
  3-Hydroxypimeloyl-CoA <=> 3-Oxopimeloyl-CoA. 3-Hydroxypimeloyl-CoA + NAD+ <=> 3-Oxopimeloyl-CoA + NADH + H+ (R05305, EC 1.1.1.35). Catalysed by 3-hydroxyacyl-CoA dehydrogenase / enoyl-CoA hydratase / 3-hydroxybutyryl-CoA epimerase: FQS62_016560; 3-hydroxyacyl-CoA dehydrogenase: FQS62_009355.
  3-Oxopimeloyl-CoA <=> Glutaryl-CoA. 3-Oxopimeloyl-CoA + CoA <=> Glutaryl-CoA + Acetyl-CoA (R05586, EC 2.3.1.16). Catalysed by acetyl-CoA acyltransferase: FQS62_009350.
  Biotin <=> Biotinyl-5'-AMP. ATP + Biotin <=> Diphosphate + Biotinyl-5'-AMP (R01074, EC 6.3.4.15). Catalysed by BirA family transcriptional regulator, biotin operon repressor / biotin---[acetyl-CoA-carboxylase] ligase: birA (FQS62_001320).
  Biotinyl-5'-AMP <=> Holo-[carboxylase]. Biotinyl-5'-AMP + Apo-[carboxylase] <=> AMP + Holo-[carboxylase] (R05145, EC 6.3.4.15). Catalysed by BirA family transcriptional regulator, biotin operon repressor / biotin---[acetyl-CoA-carboxylase] ligase: birA.
  HCO3- <=> CO2. HCO3- + H+ <=> CO2 + H2O (R10092, EC 4.2.1.1). Catalysed by carbonic anhydrase: can (FQS62_014585).
  Maltose <=> D-Glucose. Maltose + H2O <=> 2 D-Glucose (R00028, EC 3.2.1.20). Catalysed by alpha-glucosidase: FQS62_005495, FQS62_005505, FQS62_020875.
  Maltose <=> D-Glucose. Amylose + n D-Glucose <=> n Maltose (R05196, EC 2.4.1.25). Catalysed by 4-alpha-glucanotransferase: FQS62_013035.
  S-Adenosyl-L-homocysteine <=> S-Inosyl-L-homocysteine. S-Adenosyl-L-homocysteine + H2O <=> S-Inosyl-L-homocysteine + Ammonia (R00193, EC 3.5.4.28). Catalysed by 5-methylthioadenosine/S-adenosylhomocysteine deaminase: FQS62_015335.
  7,8-Dihydrobiopterin <=> Biopterin. 7,8-Dihydrobiopterin + NADP+ <=> Biopterin + NADPH + H+ (R12644, EC 1.5.1.33). Catalysed by pteridine reductase: FQS62_018950.
  Tetrahydrobiopterin <=> Biopterin. Tetrahydrobiopterin + 2 NADP+ <=> Biopterin + 2 NADPH + 2 H+ (R01812, EC 1.5.1.33). Catalysed by pteridine reductase: FQS62_018950.
  Tetrahydrobiopterin <=> 4a-Hydroxytetrahydrobiopterin. L-Phenylalanine + Tetrahydrobiopterin + Oxygen <=> L-Tyrosine + 4a-Hydroxytetrahydrobiopterin (R07211, EC 1.14.16.1). Catalysed by phenylalanine-4-hydroxylase: phhA.
  4a-Hydroxytetrahydrobiopterin <=> Dihydrobiopterin. 4a-Hydroxytetrahydrobiopterin <=> Dihydrobiopterin + H2O (R04734, EC 4.2.1.96). Catalysed by 4a-hydroxytetrahydrobiopterin dehydratase: FQS62_014990.
  Tetrahydrobiopterin <=> 7,8-Dihydrobiopterin. Tetrahydrobiopterin + NADP+ <=> 7,8-Dihydrobiopterin + NADPH + H+ (R11765, EC 1.5.1.3, 1.5.1.33). Catalysed by dihydrofolate reductase: FQS62_003625; pteridine reductase: FQS62_018950.
  Naringenin <=> Naringenin 7-O-beta-D-glucoside. Naringenin 7-O-beta-D-glucoside + H2O <=> Naringenin + beta-D-Glucose (R13081, EC 3.2.1.21). Catalysed by beta-glucosidase: FQS62_001900, FQS62_012105, FQS62_013715.
  (S)-4-Hydroxymandelonitrile <=> Dhurrin. Dhurrin + H2O <=> (S)-4-Hydroxymandelonitrile + beta-D-Glucose (R10035, EC 3.2.1.21). Catalysed by beta-glucosidase: FQS62_001900, FQS62_012105, FQS62_013715.
  Reduced FMN <=> FMN. Reduced FMN + NADP+ <=> FMN + NADPH + H+ (R05706, EC 1.5.1.38). Catalysed by FMN reductase: msuE.
  Formaldehyde <=> S-(Hydroxymethyl)glutathione. Glutathione + Formaldehyde <=> S-(Hydroxymethyl)glutathione (R06982, EC 4.4.1.22). Catalysed by S-(hydroxymethyl)glutathione synthase: gfa (FQS62_011315).
  S-(Hydroxymethyl)glutathione <=> S-Formylglutathione. S-(Hydroxymethyl)glutathione + NAD+ <=> S-Formylglutathione + NADH + H+ (R06983, EC 1.1.1.284). Catalysed by S-(hydroxymethyl)glutathione dehydrogenase / alcohol dehydrogenase: FQS62_011310, FQS62_018710.
  S-Formylglutathione <=> Formate. S-Formylglutathione + H2O <=> Formate + Glutathione (R00527, EC 3.1.2.12). Catalysed by S-formylglutathione hydrolase: fghA (FQS62_011265), fghA (FQS62_018700).
  Molybdoenzyme molybdenum cofactor <=> Guanylyl molybdenum cofactor. Molybdoenzyme molybdenum cofactor + GTP <=> Guanylyl molybdenum cofactor + Diphosphate (R11581, EC 2.7.7.77). Catalysed by molybdenum cofactor guanylyltransferase: FQS62_011210, FQS62_013090.
  Molybdoenzyme molybdenum cofactor <=> Cytidylyl molybdenum cofactor. Molybdoenzyme molybdenum cofactor + CTP <=> Cytidylyl molybdenum cofactor + Diphosphate (R11582, EC 2.7.7.76). Catalysed by molybdenum cofactor cytidylyltransferase: FQS62_011845.
  Propanoate <=> Propanoyl-CoA. ATP + Propanoate + CoA <=> AMP + Diphosphate + Propanoyl-CoA (R00925, EC 6.2.1.1, 6.2.1.17). Catalysed by acetyl-CoA synthetase: acs; propionyl-CoA synthetase: prpE (FQS62_004220).
  D-Galactosamine 6-phosphate <=> D-Tagatose 6-phosphate. D-Galactosamine 6-phosphate + H2O <=> D-Tagatose 6-phosphate + Ammonia (R08365, EC 3.5.99.-). Catalysed by D-galactosamine 6-phosphate deaminase/isomerase: FQS62_020880.
  D-Tagatose 6-phosphate <=> D-Tagatose 1,6-bisphosphate. D-Tagatose 6-phosphate + ATP <=> D-Tagatose 1,6-bisphosphate + ADP (R03236, EC 2.7.1.11). Catalysed by ATP-dependent phosphofructokinase / diphosphate-dependent phosphofructokinase: FQS62_018275.
  D-Tagatose 1,6-bisphosphate <=> D-Glyceraldehyde 3-phosphate. D-Tagatose 1,6-bisphosphate <=> Glycerone phosphate + D-Glyceraldehyde 3-phosphate (R01069, EC 4.1.2.40). Catalysed by D-tagatose-1,6-bisphosphate aldolase subunit GatZ/KbaZ: FQS62_020890.
  myo-Inositol 4-phosphate <=> myo-Inositol. myo-Inositol 4-phosphate + H2O <=> myo-Inositol + Orthophosphate (R01186, EC 3.1.3.25). Catalysed by myo-inositol-1(or 4)-monophosphatase: FQS62_015365.
  Agmatine <=> N-Carbamoylputrescine. Agmatine + H2O <=> N-Carbamoylputrescine + Ammonia (R01416, EC 3.5.3.12). Catalysed by agmatine deiminase: FQS62_014420.
  N-Carbamoylputrescine <=> Putrescine. N-Carbamoylputrescine + H2O <=> Putrescine + CO2 + Ammonia (R01152, EC 3.5.1.53). Catalysed by N-carbamoylputrescine amidase: FQS62_009290.
  4-Aminobutyraldehyde <=> 4-Aminobutanoate. 4-Aminobutyraldehyde + NAD+ + H2O <=> 4-Aminobutanoate + NADH + H+ (R02549, EC 1.2.1.-). Catalysed by 4-guanidinobutyraldehyde dehydrogenase / NAD-dependent aldehyde dehydrogenase: FQS62_007565.
  3,4-Dihydroxymandelaldehyde <=> 3,4-Dihydroxyphenylethyleneglycol. 3,4-Dihydroxyphenylethyleneglycol + NAD+ <=> 3,4-Dihydroxymandelaldehyde + NADH + H+ (R04880, EC 1.1.1.1). Catalysed by S-(hydroxymethyl)glutathione dehydrogenase / alcohol dehydrogenase: FQS62_011310, FQS62_018710; alcohol dehydrogenase, propanol-preferring: adhP.
  Creatinine <=> N-Methylhydantoin. Creatinine + H2O <=> N-Methylhydantoin + Ammonia (R02922, EC 3.5.4.21). Catalysed by cytosine/creatinine deaminase: FQS62_019115.
  3'-Phosphoadenylyl sulfate <=> Adenylyl sulfate. 3'-Phosphoadenylyl sulfate + H2O <=> Adenylyl sulfate + Orthophosphate (R00508, EC 3.1.3.7). Catalysed by 3'(2'), 5'-bisphosphate nucleotidase: cysQ (FQS62_017040).
  sn-Glycerol 3-phosphate <=> Glycerone phosphate. sn-Glycerol 3-phosphate + NAD+ <=> Glycerone phosphate + NADH + H+ (R00842, EC 1.1.1.94). Catalysed by glycerol-3-phosphate dehydrogenase (NAD(P)+): FQS62_000805.
